P_copri_DSM18205 (cumbof/muODE): (R)- and (S)-3-hydroxybutanoate biosynthesis (engineered)
Organism: an organism or community that the file does not name
40 reactions and 3 genes.

1. Succinyl-CoA:acetyl-CoA C-acyltransferase (rxn00598_c0), EC 2.3.1.16, 2.3.1.9
   CoA + 3-Oxoadipyl-CoA -> Acetyl-CoA + Succinyl-CoA  (cytosol)
   Genes: NZ_GG662010_1_112 or NZ_GG662010_1_115

2. Acetyl-CoA:acetyl-CoA C-acetyltransferase (rxn00178_c0), EC 2.3.1.16, 2.3.1.9
   2 Acetyl-CoA <-> CoA + Acetoacetyl-CoA  (cytosol)
   Genes: NZ_GG662010_1_112 or NZ_GG662010_1_115

3. (S)-3-Hydroxybutanoyl-CoA:NAD+ oxidoreductase (rxn01451_c0), EC 1.1.1.35
   NAD + (S)-3-Hydroxybutyryl-CoA <-> H+ + NADH + Acetoacetyl-CoA  (cytosol)
   Genes: NZ_GG662010_1_110

4. (S)-3-Hydroxybutanoyl-CoA:NADP+ oxidoreductase (rxn03861_c0), EC 1.1.1.157
   2 H+ + NADPH + Acetoacetyl-CoA -> NADP + 3-Hydroxybutanoyl-CoA  (cytosol)
   Genes: NZ_GG662010_1_110

5. acetyl-CoA:propanoyl-CoA 2-C-acetyltransferase (rxn00676_c0), EC 2.3.1.16, 2.3.1.9
   Acetyl-CoA + Propionyl-CoA <-> CoA + 2-Methylacetoacetyl-CoA  (cytosol)
   Genes: NZ_GG662010_1_112 or NZ_GG662010_1_115

6. butanoyl-CoA:acetyl-CoA C-butanoyltransferase (rxn00874_c0), EC 2.3.1.16, 2.3.1.9
   Acetyl-CoA + Butyryl-CoA <-> CoA + 3-Oxohexanoyl-CoA  (cytosol)
   Genes: NZ_GG662010_1_112 or NZ_GG662010_1_115

7. (S)-Hydroxyhexanoyl-CoA:NAD+ oxidoreductase (rxn03249_c0), EC 1.1.1.35
   NAD + (S)-Hydroxyhexanoyl-CoA <-> H+ + NADH + 3-Oxohexanoyl-CoA  (cytosol)
   Genes: NZ_GG662010_1_110

8. Octanoyl-CoA:acetyl-CoA C-acyltransferase (rxn02680_c0), EC 2.3.1.16, 2.3.1.9
   Acetyl-CoA + Octanoyl-CoA <-> CoA + 3-Oxodecanoyl-CoA  (cytosol)
   Genes: NZ_GG662010_1_112 or NZ_GG662010_1_115

9. (S)-Hydroxydecanoyl-CoA:NAD+ oxidoreductase (rxn03244_c0), EC 1.1.1.35
   NAD + (S)-Hydroxydecanoyl-CoA <-> H+ + NADH + 3-Oxodecanoyl-CoA  (cytosol)
   Genes: NZ_GG662010_1_110

10. myristoyl-CoA:acetylCoA C-myristoyltransferase (rxn02804_c0), EC 2.3.1.16, 2.3.1.9
   Acetyl-CoA + Myristoyl-CoA <-> CoA + 3-Oxopalmitoyl-CoA  (cytosol)
   Genes: NZ_GG662010_1_112 or NZ_GG662010_1_115

11. (S)-3-Hydroxyhexadecanoyl-CoA:NAD+ oxidoreductase (rxn03239_c0), EC 1.1.1.35
   NAD + (S)-3-Hydroxyhexadecanoyl-CoA <-> H+ + NADH + 3-Oxopalmitoyl-CoA  (cytosol)
   Genes: NZ_GG662010_1_110

12. Decanoyl-CoA:acetyl-CoA C-acyltransferase (rxn03243_c0), EC 2.3.1.16, 2.3.1.9
   Acetyl-CoA + Decanoyl-CoA <-> CoA + 3-Oxododecanoyl-CoA  (cytosol)
   Genes: NZ_GG662010_1_112 or NZ_GG662010_1_115

13. (S)-3-Hydroxydodecanoyl-CoA:NAD+ oxidoreductase (rxn03242_c0), EC 1.1.1.35
   NAD + (S)-3-Hydroxydodecanoyl-CoA <-> H+ + NADH + 3-Oxododecanoyl-CoA  (cytosol)
   Genes: NZ_GG662010_1_110

14. Hexanoyl-CoA:acetyl-CoA C-acyltransferase (rxn03248_c0), EC 2.3.1.16, 2.3.1.9
   Acetyl-CoA + Hexanoyl-CoA <-> CoA + 3-Oxooctanoyl-CoA  (cytosol)
   Genes: NZ_GG662010_1_112 or NZ_GG662010_1_115

15. (S)-Hydroxyoctanoyl-CoA:NAD+ oxidoreductase (rxn03246_c0), EC 1.1.1.35
   NAD + (S)-Hydroxyoctanoyl-CoA <-> H+ + NADH + 3-Oxooctanoyl-CoA  (cytosol)
   Genes: NZ_GG662010_1_110

16. rxn03796 (rxn03796_c0), EC 2.3.1.16, 2.3.1.9
   CoA + Benzoyl acetyl-CoA <-> H+ + Acetyl-CoA + Benzoyl-CoA  (cytosol)
   Genes: NZ_GG662010_1_112 or NZ_GG662010_1_115

17. Acyl-CoA:acetyl-CoA C-acyltransferase (rxn05831_c0), EC 2.3.1.16, 2.3.1.9
   Acetyl-CoA + Acyl-CoA <-> CoA + 3-Oxoacyl-CoA  (cytosol)
   Genes: NZ_GG662010_1_112 or NZ_GG662010_1_115

18. (3S)-3-Hydroxyacyl-CoA:NAD+ oxidoreductase (rxn06037_c0), EC 1.1.1.35
   NAD + (S)-3-Hydroxyacyl-CoA <-> H+ + NADH + 3-Oxoacyl-CoA  (cytosol)
   Genes: NZ_GG662010_1_110

19. Lauroyl-CoA:acetyl-CoA C-acyltransferase (rxn06510_c0), EC 2.3.1.16, 2.3.1.9
   Acetyl-CoA + Lauroyl-CoA <-> CoA + 3-Oxotetradecanoyl-CoA  (cytosol)
   Genes: NZ_GG662010_1_112 or NZ_GG662010_1_115

20. (S)-3-Hydroxytetradecanoyl-CoA:NAD+ oxidoreductase (rxn06777_c0), EC 1.1.1.35
   H+ + NADH + 3-Oxotetradecanoyl-CoA -> NAD + (S)-3-Hydroxytetradecanoyl-CoA  (cytosol)
   Genes: NZ_GG662010_1_110

21. rxn07681 (rxn07681_c0), EC 2.3.1.16, 2.3.1.9
   Acetyl-CoA + OPC6-CoA <-> CoA + 3-Oxo-OPC8-CoA  (cytosol)
   Genes: NZ_GG662010_1_112 or NZ_GG662010_1_115

22. rxn07680 (rxn07680_c0), EC 1.1.1.35
   NAD + 3-Hydroxy-OPC8-CoA <-> H+ + NADH + 3-Oxo-OPC8-CoA  (cytosol)
   Genes: NZ_GG662010_1_110

23. rxn07685 (rxn07685_c0), EC 2.3.1.16, 2.3.1.9
   Acetyl-CoA + OPC4-CoA <-> CoA + 3-Oxo-OPC6-CoA  (cytosol)
   Genes: NZ_GG662010_1_112 or NZ_GG662010_1_115

24. rxn07684 (rxn07684_c0), EC 1.1.1.35
   NAD + 3-Hydroxy-OPC6-CoA <-> H+ + NADH + 3-Oxo-OPC6-CoA  (cytosol)
   Genes: NZ_GG662010_1_110

25. rxn07689 (rxn07689_c0), EC 2.3.1.16, 2.3.1.9
   Acetyl-CoA + (+)-7-Isojasmonic acid CoA <-> CoA + 3-Oxo-OPC4-CoA  (cytosol)
   Genes: NZ_GG662010_1_112 or NZ_GG662010_1_115

26. rxn07688 (rxn07688_c0), EC 1.1.1.35
   NAD + 3-Hydroxy-OPC4-CoA <-> H+ + NADH + 3-Oxo-OPC4-CoA  (cytosol)
   Genes: NZ_GG662010_1_110

27. rxn07727 (rxn07727_c0), EC 2.3.1.16, 2.3.1.9
   Acetyl-CoA + (4Z,7Z,10Z,13Z,16Z,19Z)-Docosahexaenoyl-CoA <-> CoA + (6Z,9Z,12Z,15Z,18Z,21Z)-3-Oxotetracosahexa-6,9,12,15,18,21-enoyl-CoA  (cytosol)
   Genes: NZ_GG662010_1_112 or NZ_GG662010_1_115

28. rxn07743 (rxn07743_c0), EC 2.3.1.16, 2.3.1.9
   Acetyl-CoA + (4Z,7Z,10Z,13Z,16Z)-Docosapentaenoyl-CoA <-> CoA + (6Z,9Z,12Z,15Z,18Z)-3-Oxotetracosapenta-6,9,12,15,18-enoyl-CoA  (cytosol)
   Genes: NZ_GG662010_1_112 or NZ_GG662010_1_115

29. 7-methyl-3-oxo-6-octenoyl-CoA:acetyl-CoA C-acyltransferase (rxn07880_c0), EC 2.3.1.16, 2.3.1.9
   CoA + 7-Methyl-3-oxo-6-octenoyl-CoA <-> Acetyl-CoA + 5-Methylhex-4-enoyl-CoA  (cytosol)
   Genes: NZ_GG662010_1_112 or NZ_GG662010_1_115

30. 3-methylcrotonyl-CoA:acetyl-CoA C-acyltransferase (rxn07884_c0), EC 2.3.1.16, 2.3.1.9
   CoA + 5-Methyl-3-oxo-4-hexenoyl-CoA <-> H+ + Acetyl-CoA + Dimethylacryloyl-CoA  (cytosol)
   Genes: NZ_GG662010_1_112 or NZ_GG662010_1_115

31. 3alpha,7alpha,24-trihydroxy-5beta-cholestanoyl-CoA:NAD+ oxidoreductase (rxn03287_c0), EC 1.1.1.35
   NAD + 3alpha,7alpha,24-Trihydroxy-5beta-cholestanoyl-CoA <-> H+ + NADH + 3alpha,7alpha-Dihydroxy-5beta-24-oxocholestanoyl-CoA  (cytosol)
   Genes: NZ_GG662010_1_110

32. acetyl-CoA C-acyltransferase, putative / 3-ketoacyl-CoA thiolase, putative (rxn03288_c0), EC 2.3.1.16, 2.3.1.9
   CoA + 3alpha,7alpha-Dihydroxy-5beta-24-oxocholestanoyl-CoA -> Propionyl-CoA + Chenodeoxyglycocholoyl-CoA  (cytosol)
   Genes: NZ_GG662010_1_112 or NZ_GG662010_1_115

33. 3alpha,7alpha,12alpha,24-tetrahydroxy-5beta-cholestanoyl-CoA:NAD+ oxidoreductase (rxn03289_c0), EC 1.1.1.35
   NAD + 3alpha,7alpha,12alpha,24-Tetrahydroxy-5beta-cholestanoyl-CoA <-> H+ + NADH + 3alpha,7alpha,12alpha-Trihydroxy-5beta-24-oxocholestanoyl-CoA  (cytosol)
   Genes: NZ_GG662010_1_110

34. 3alpha,7alpha,12alpha,24-tetrahydroxy-5beta-cholestanoyl-CoA:NAD+ oxidoreductase (rxn15495_c0), EC 1.1.1.35
   NAD + (24R,25R)-3alpha,7alpha,12alpha,24-Tetrahydroxy-5beta-cholestan-26- oyl-CoA <-> H+ + NADH + 3alpha,7alpha,12alpha-Trihydroxy-5beta-24-oxocholestanoyl-CoA  (cytosol)
   Genes: NZ_GG662010_1_110

35. (3S)-3-Hydroxyacyl-CoA:NAD+ oxidoreductase (rxn03860_c0), EC 1.1.1.35
   NAD + (Hydroxymethylphenyl)succinyl-CoA <-> H+ + NADH + Benzoylsuccinyl-CoA  (cytosol)
   Genes: NZ_GG662010_1_110

36. (S)-3-hydroxyacyl-CoA:NAD+ oxidoreductase (rxn04750_c0), EC 1.1.1.35
   H+ + NADH + 3-Oxoadipyl-CoA -> NAD + (3S)-3-Hydroxyadipyl-CoA  (cytosol)
   Genes: NZ_GG662010_1_110

37. 3-hydroxy-5-methylhex-4-enoyl-CoA:NAD+ oxidoreductase (rxn07883_c0), EC 1.1.1.35
   NAD + 3-Hydroxy-5-methylhex-4-enoyl-CoA <-> H+ + NADH + 5-Methyl-3-oxo-4-hexenoyl-CoA  (cytosol)
   Genes: NZ_GG662010_1_110

38. 3-hydroxyacyl-CoA dehydrogenase (3-oxooctadecanoyl-CoA) (rxn08700_c0), EC 1.1.1.35
   NAD + (S)-3-Hydroxyoctadecanoyl-CoA -> H+ + NADH + 3-Oxostearoyl-CoA  (cytosol)
   Genes: NZ_GG662010_1_110

39. 3-ketoacyl-CoA thiolase (rxn08767_c0), EC 2.3.1.16, 2.3.1.9
   CoA + 3-Oxostearoyl-CoA -> H+ + Acetyl-CoA + Palmitoyl-CoA  (cytosol)
   Genes: NZ_GG662010_1_112 or NZ_GG662010_1_115

40. 3-Hydroxy-2-methylpropanoate:NAD+ oxidoreductase (rxn15510_c0), EC 1.1.1.35
   NAD + (2R)-3-hydroxy-2-methylpropanoate <-> H+ + NADH + (2S)-2-methyl-3-oxopropanoate  (cytosol)
   Genes: NZ_GG662010_1_110